Biosynthesis of secondary metabolites - Corynebacterium auriscanis (part 2 of 2)
KEGG pathway caus01110
Organism: Corynebacterium auriscanis (Prokaryotes > Bacteria > Actinomycetota > Corynebacterium)
Derived from the reference map by orthology, which does not show that the pathway is active here.
Only part of this genome's gene assignments is listed here.

Further reactions:
Pyruvate <=> Phosphoenolpyruvate. ATP + Pyruvate <=> ADP + Phosphoenolpyruvate (R00200, EC 2.7.1.40). Catalysed by pyruvate kinase: pyk (CAURIC_04395).
Pyruvate <=> Acetyl-CoA. Pyruvate + CoA + NAD+ <=> Acetyl-CoA + CO2 + NADH + H+ (R00209, EC 1.2.1.104). Catalysed by pyruvate dehydrogenase E1 component: aceE (CAURIC_03715); dihydrolipoyl dehydrogenase: lpd; pyruvate dehydrogenase E2 component (dihydrolipoyllysine-residue acetyltransferase): aceF (CAURIC_03900).
Oxaloacetate <=> Phosphoenolpyruvate. GTP + Oxaloacetate <=> GDP + Phosphoenolpyruvate + CO2 (R00431, EC 4.1.1.32). Catalysed by phosphoenolpyruvate carboxykinase (GTP): pckG (CAURIC_01125).
Oxaloacetate <=> Phosphoenolpyruvate. ITP + Oxaloacetate <=> IDP + Phosphoenolpyruvate + CO2 (R00726, EC 4.1.1.32). Catalysed by phosphoenolpyruvate carboxykinase (GTP): pckG.
Sinapyl alcohol <=> Syringyl lignin (R03919, EC 1.11.1.21). Catalysed by catalase-peroxidase: katG (CAURIC_00080).
L-Tyrosine <=> 3-(4-Hydroxyphenyl)pyruvate. L-Tyrosine + 2-Oxoglutarate <=> 3-(4-Hydroxyphenyl)pyruvate + L-Glutamate (R00734, EC 2.6.1.9). Catalysed by histidinol-phosphate aminotransferase: hisC, pat2.
Coniferyl alcohol <=> Guaiacyl lignin (R02596, EC 1.11.1.21). Catalysed by catalase-peroxidase: katG.
4-Coumaryl alcohol <=> p-Hydroxyphenyl lignin (R04007, EC 1.11.1.21). Catalysed by catalase-peroxidase: katG.
Isopentenyl diphosphate + Geranyl diphosphate <=> 2-cis,6-trans-Farnesyl diphosphate. Geranyl diphosphate + Isopentenyl diphosphate <=> 2-cis,6-trans-Farnesyl diphosphate + Diphosphate (R08528, EC 2.5.1.68). Catalysed by short-chain Z-isoprenyl diphosphate synthase: uppS (CAURIC_07800).
Dimethylallyl diphosphate <=> tRNA containing 6-isopentenyladenosine. Dimethylallyl diphosphate + tRNA adenine <=> Diphosphate + tRNA containing 6-isopentenyladenosine (R01122, EC 2.5.1.75). Catalysed by tRNA dimethylallyltransferase: miaA (CAURIC_06100).
Dimethylallyl diphosphate <=> 1-Hydroxy-2-methyl-2-butenyl 4-diphosphate. Dimethylallyl diphosphate + 2 Oxidized ferredoxin + H2O <=> 1-Hydroxy-2-methyl-2-butenyl 4-diphosphate + 2 Reduced ferredoxin + 2 H+ (R08210, EC 1.17.7.4). Catalysed by 4-hydroxy-3-methylbut-2-en-1-yl diphosphate reductase: ispH.
2,3-Dihydroxybenzoate <=> Enterochelin. 6 ATP + 3 2,3-Dihydroxybenzoate + 3 L-Serine <=> Enterochelin + 6 AMP + 6 Diphosphate (R07644, EC 6.3.2.14). Catalysed by enterobactin synthetase component D / holo-[acyl-carrier protein] synthase: npt (CAURIC_06250).
L-Valine <=> 3-Methyl-2-oxobutanoic acid. L-Valine + Pyruvate <=> 3-Methyl-2-oxobutanoic acid + L-Alanine (R01215, EC 2.6.1.66). Catalysed by alanine-synthesizing transaminase: alaA (CAURIC_01315).
2-Oxoglutarate <=> Succinyl-CoA. 2-Oxoglutarate + CoA + NAD+ <=> Succinyl-CoA + CO2 + NADH + H+ (R08549, EC 1.2.1.105). Catalysed by dihydrolipoyl dehydrogenase: lpd; multifunctional 2-oxoglutarate metabolism enzyme: odhA (CAURIC_07425).
L-Glutamate <=> 2-Oxoglutarate. 2 L-Glutamate + NADP+ <=> L-Glutamine + 2-Oxoglutarate + NADPH + H+ (R00114, EC 1.4.1.13). Catalysed by glutamate synthase (NADPH) large chain: gltB1 (CAURIC_00740); glutamate synthase (NADPH) small chain: gltB2 (CAURIC_00745).
L-Glutamate <=> L-Glutamyl 5-phosphate. ATP + L-Glutamate <=> ADP + L-Glutamyl 5-phosphate (R00239, EC 2.7.2.11). Catalysed by glutamate 5-kinase: proB (CAURIC_03355).
L-Glutamate <=> N-Acetyl-L-glutamate. Acetyl-CoA + L-Glutamate <=> CoA + N-Acetyl-L-glutamate (R00259, EC 2.3.1.1). Catalysed by glutamate N-acetyltransferase / amino-acid N-acetyltransferase: argJ (CAURIC_04735).
N-Acetyl-L-glutamate <=> N-Acetyl-L-glutamate 5-phosphate. ATP + N-Acetyl-L-glutamate <=> ADP + N-Acetyl-L-glutamate 5-phosphate (R02649, EC 2.7.2.8). Catalysed by acetylglutamate kinase: argB (CAURIC_04740).
Links L-2,4-Diaminobutanoate and 1,3-Diaminopropane. L-2,4-Diaminobutanoate <=> 1,3-Diaminopropane + CO2 (R07650, EC 4.1.1.86). Catalysed by L-2,4-diaminobutyrate decarboxylase: ddc (CAURIC_09730).
Uroporphyrinogen I <=> Coproporphyrinogen I. Uroporphyrinogen I <=> Coproporphyrinogen I + 4 CO2 (R04972, EC 4.1.1.37). Catalysed by uroporphyrinogen decarboxylase: hemE.
Coproporphyrinogen III <=> Coproporphyrin III. Coproporphyrinogen III + 3 Oxygen <=> Coproporphyrin III + 3 Hydrogen peroxide (R04178, EC 1.3.3.15). Catalysed by protoporphyrinogen/coproporphyrinogen III oxidase: hemY.
Heme <=> Heme O. Heme + H2O + trans,trans-Farnesyl diphosphate <=> Heme O + Diphosphate (R07411, EC 2.5.1.141). Catalysed by heme o synthase: ctaB (CAURIC_05430).
Heme O <=> Heme A. Heme O + H2O + 2 Acceptor <=> Heme A + 2 Reduced acceptor (R07412, EC 1.17.99.9). Catalysed by heme a synthase: ctaA (CAURIC_05425).
Heme <=> Biliverdin. Heme + 6 Reduced ferredoxin + 3 Oxygen + 6 H+ <=> Biliverdin + Fe2+ + CO + 6 Oxidized ferredoxin + 3 H2O (R11579, EC 1.14.15.20). Catalysed by heme oxygenase (biliverdin-producing, ferredoxin): hmuO (CAURIC_02155).
3-Phospho-D-glycerate <=> 3-Phospho-D-glyceroyl phosphate. ATP + 3-Phospho-D-glycerate <=> ADP + 3-Phospho-D-glyceroyl phosphate (R01512, EC 2.7.2.3). Catalysed by phosphoglycerate kinase: pgk (CAURIC_05475).
3-Phospho-D-glycerate <=> 3-Phosphonooxypyruvate. 3-Phospho-D-glycerate + NAD+ <=> 3-Phosphonooxypyruvate + NADH + H+ (R01513, EC 1.1.1.95). Catalysed by D-3-phosphoglycerate dehydrogenase / 2-oxoglutarate reductase: serA (CAURIC_06940).
L-Serine <=> Pyruvate. L-Serine <=> Pyruvate + Ammonia (R00220, EC 4.3.1.17, 4.3.1.19). Catalysed by L-serine dehydratase: sdaA (CAURIC_08400); threonine dehydratase: ilvA (CAURIC_07090).
L-Serine <=> O-Phospho-L-serine. O-Phospho-L-serine + H2O <=> L-Serine + Orthophosphate (R00582, EC 3.1.3.3). Catalysed by phosphoserine phosphatase: serB1 (CAURIC_02945).
O-Phospho-L-serine <=> 3-Phosphonooxypyruvate. O-Phospho-L-serine + 2-Oxoglutarate <=> 3-Phosphonooxypyruvate + L-Glutamate (R04173, EC 2.6.1.52). Catalysed by phosphoserine aminotransferase: serC (CAURIC_02615).
L-Cystathionine <=> L-Homocysteine. L-Cystathionine + H2O <=> L-Homocysteine + Ammonia + Pyruvate (R01286, EC 4.4.1.13). Catalysed by cysteine-S-conjugate beta-lyase: patB (CAURIC_03480).
L-Homocysteine <=> L-Methionine. 5-Methyltetrahydrofolate + L-Homocysteine <=> Tetrahydrofolate + L-Methionine (R00946, EC 2.1.1.13). Catalysed by 5-methyltetrahydrofolate--homocysteine methyltransferase: metH (CAURIC_05245).
2-(2'-Methylthio)ethylmalic acid <=> 3-(2'-Methylthio)ethylmalic acid (R08620, EC 4.2.1.170). Catalysed by 3-isopropylmalate/(R)-2-methylmalate dehydratase large subunit: leuC.
2-Oxo-5-methylthiopentanoic acid <=> Homomethionine. 2-Oxo-5-methylthiopentanoic acid + L-Amino acid <=> Homomethionine + 2-Oxo acid (R08622, EC 2.6.1.-). Catalysed by branched-chain amino acid aminotransferase: ilvE.
L-Homocysteine <=> L-Methionine. 5-Methyltetrahydropteroyltri-L-glutamate + L-Homocysteine <=> Tetrahydropteroyltri-L-glutamate + L-Methionine (R04405, EC 2.1.1.14). Catalysed by 5-methyltetrahydropteroyltriglutamate--homocysteine methyltransferase: metE (CAURIC_01655).
2-Phospho-D-glycerate <=> Phosphoenolpyruvate. 2-Phospho-D-glycerate <=> Phosphoenolpyruvate + H2O (R00658, EC 4.2.1.11). Catalysed by enolase 1/2/3: eno (CAURIC_07930).
2-Phospho-D-glycerate <=> 3-Phospho-D-glycerate (R01518, EC 5.4.2.11). Catalysed by 2,3-bisphosphoglycerate-dependent phosphoglycerate mutase: gpmA (CAURIC_10255).
Ammonia <=> L-Glutamine. L-Glutamine + H2O <=> L-Glutamate + Ammonia (R00256, EC 3.5.1.2, 6.3.5.5). Catalysed by glutaminase: glsA2 (CAURIC_04440); carbamoyl-phosphate synthase large subunit: carB; carbamoyl-phosphate synthase small subunit: carA2; phosphoribosylformylglycinamidine synthase subunit PurQ / glutaminase: purQ (CAURIC_02325).
L-Proline <=> (S)-1-Pyrroline-5-carboxylate. L-Proline + NAD+ <=> (S)-1-Pyrroline-5-carboxylate + NADH + H+ (R01248, EC 1.5.1.2). Catalysed by pyrroline-5-carboxylate reductase: proC (CAURIC_10225).
L-Proline <=> (S)-1-Pyrroline-5-carboxylate. L-Proline + NADP+ <=> (S)-1-Pyrroline-5-carboxylate + NADPH + H+ (R01251, EC 1.5.1.2). Catalysed by pyrroline-5-carboxylate reductase: proC.
L-Proline <=> (S)-1-Pyrroline-5-carboxylate. L-Proline + Quinone <=> (S)-1-Pyrroline-5-carboxylate + Hydroquinone (R01253, EC 1.5.5.2). Catalysed by RHH-type transcriptional regulator, proline utilization regulon repressor / proline dehydrogenase / delta 1-pyrroline-5-carboxylate dehydrogenase: putA (CAURIC_02765).
ATP + Glycerol <=> ADP + sn-Glycerol 3-phosphate (R00847, EC 2.7.1.30). Catalysed by glycerol kinase: glpK (CAURIC_09100).
Links sn-Glycerol 3-phosphate and Glycerol. sn-Glycerol 3-phosphate + H2O <=> Glycerol + Orthophosphate (R00841, EC 3.1.3.21). Catalysed by glycerol-1-phosphatase: yutF (CAURIC_04865).
Phosphatidate <=> CDP-diacylglycerol. CTP + Phosphatidate <=> Diphosphate + CDP-diacylglycerol (R01799, EC 2.7.7.41). Catalysed by phosphatidate cytidylyltransferase: cdsA (CAURIC_06410).
1,2-Diacyl-sn-glycerol <=> Phosphatidate. ATP + 1,2-Diacyl-sn-glycerol <=> ADP + Phosphatidate (R02240, EC 2.7.1.107). Catalysed by diacylglycerol kinase (ATP): dagK (CAURIC_10435).
ADP <=> ATP. ATP + NDP <=> ADP + Nucleoside triphosphate (R00331, EC 2.7.4.6). Catalysed by nucleoside-diphosphate kinase: ndk (CAURIC_03325).
L-Glutamate 5-semialdehyde <=> L-Glutamyl 5-phosphate. L-Glutamate 5-semialdehyde + Orthophosphate + NADP+ <=> L-Glutamyl 5-phosphate + NADPH + H+ (R03313, EC 1.2.1.41). Catalysed by glutamate-5-semialdehyde dehydrogenase: proA (CAURIC_03360).
N-Acetyl-L-glutamate 5-semialdehyde <=> N-Acetyl-L-glutamate 5-phosphate. N-Acetyl-L-glutamate 5-semialdehyde + Orthophosphate + NADP+ <=> N-Acetyl-L-glutamate 5-phosphate + NADPH + H+ (R03443, EC 1.2.1.38). Catalysed by N-acetyl-gamma-glutamyl-phosphate reductase: argC (CAURIC_04730).
S-Adenosylmethioninamine + Putrescine <=> Spermidine. S-Adenosylmethioninamine + Putrescine <=> 5'-Methylthioadenosine + Spermidine (R01920, EC 2.5.1.16). Catalysed by spermidine synthase: speE (CAURIC_01890).
sn-Glycerol 3-phosphate <=> Glycerone phosphate. sn-Glycerol 3-phosphate + NAD+ <=> Glycerone phosphate + NADH + H+ (R00842, EC 1.1.1.94). Catalysed by glycerol-3-phosphate dehydrogenase (NAD(P)+): gpsA (CAURIC_06640).
sn-Glycerol 3-phosphate <=> Glycerone phosphate. sn-Glycerol 3-phosphate + NADP+ <=> Glycerone phosphate + NADPH + H+ (R00844, EC 1.1.1.94). Catalysed by glycerol-3-phosphate dehydrogenase (NAD(P)+): gpsA.
sn-Glycerol 3-phosphate <=> Glycerone phosphate. sn-Glycerol 3-phosphate + FAD <=> Glycerone phosphate + FADH2 (R00848, EC 1.1.5.3). Catalysed by glycerol-3-phosphate dehydrogenase: glpD (CAURIC_10445).
D-Ribulose 5-phosphate <=> D-Xylulose 5-phosphate (R01529, EC 5.1.3.1). Catalysed by ribulose-phosphate 3-epimerase: rpe (CAURIC_05530).
2-Polyprenyl-6-methoxy-1,4-benzoquinone <=> 2-Polyprenyl-3-methyl-6-methoxy-1,4-benzoquinone. 2-Polyprenyl-6-methoxy-1,4-benzoquinone + S-Adenosyl-L-methionine <=> 2-Polyprenyl-3-methyl-6-methoxy-1,4-benzoquinone + S-Adenosyl-L-homocysteine (R08774). Catalysed by demethylmenaquinone methyltransferase / 2-methoxy-6-polyprenyl-1,4-benzoquinol methylase: ubiE.
D-Fructose 6-phosphate <=> D-Fructose 1,6-bisphosphate. ATP + D-Fructose 6-phosphate <=> ADP + D-Fructose 1,6-bisphosphate (R00756, EC 2.7.1.11). Catalysed by ATP-dependent phosphofructokinase / diphosphate-dependent phosphofructokinase: pfkA (CAURIC_07065).
D-Fructose 1,6-bisphosphate <=> Glycerone phosphate + D-Glyceraldehyde 3-phosphate (R01068, EC 4.1.2.13). Catalysed by fructose-bisphosphate aldolase, class II: fba (CAURIC_01540).
D-Glyceraldehyde 3-phosphate <=> Glycerone phosphate (R01015, EC 5.3.1.1). Catalysed by triosephosphate isomerase (TIM): tpiA (CAURIC_05470).
D-Glyceraldehyde 3-phosphate <=> 3-Phospho-D-glyceroyl phosphate. D-Glyceraldehyde 3-phosphate + Orthophosphate + NAD+ <=> 3-Phospho-D-glyceroyl phosphate + NADH + H+ (R01061, EC 1.2.1.12). Catalysed by glyceraldehyde 3-phosphate dehydrogenase (phosphorylating): gap1 (CAURIC_04965), gap2 (CAURIC_05480).
D-Glyceraldehyde 3-phosphate + D-Fructose 6-phosphate <=> D-Erythrose 4-phosphate + D-Xylulose 5-phosphate. D-Fructose 6-phosphate + D-Glyceraldehyde 3-phosphate <=> D-Erythrose 4-phosphate + D-Xylulose 5-phosphate (R01067, EC 2.2.1.1). Catalysed by transketolase: tkt (CAURIC_05435).
D-Glyceraldehyde 3-phosphate + Sedoheptulose 7-phosphate <=> D-Xylulose 5-phosphate + D-Ribose 5-phosphate. Sedoheptulose 7-phosphate + D-Glyceraldehyde 3-phosphate <=> D-Ribose 5-phosphate + D-Xylulose 5-phosphate (R01641, EC 2.2.1.1). Catalysed by transketolase: tkt.
D-Ribose 5-phosphate <=> 5-Phospho-alpha-D-ribose 1-diphosphate. ATP + D-Ribose 5-phosphate <=> AMP + 5-Phospho-alpha-D-ribose 1-diphosphate (R01049, EC 2.7.6.1). Catalysed by ribose-phosphate pyrophosphokinase: prs (CAURIC_08305).
D-Ribose 5-phosphate <=> D-Ribulose 5-phosphate (R01056, EC 5.3.1.6). Catalysed by ribose 5-phosphate isomerase B: rpiB (CAURIC_03220).
D-Glyceraldehyde 3-phosphate + Sedoheptulose 7-phosphate <=> D-Erythrose 4-phosphate + D-Fructose 6-phosphate. Sedoheptulose 7-phosphate + D-Glyceraldehyde 3-phosphate <=> D-Erythrose 4-phosphate + D-Fructose 6-phosphate (R08575, EC 2.2.1.2). Catalysed by transaldolase: tal (CAURIC_05440).
D-Fructose 6-phosphate <=> D-Fructose 1,6-bisphosphate. D-Fructose 1,6-bisphosphate + H2O <=> D-Fructose 6-phosphate + Orthophosphate (R00762, EC 3.1.3.11). Catalysed by fructose-1,6-bisphosphatase II: glpX (CAURIC_07725).
D-Fructose 6-phosphate <=> D-Fructose 1,6-bisphosphate. Diphosphate + D-Fructose 6-phosphate <=> Orthophosphate + D-Fructose 1,6-bisphosphate (R00764, EC 2.7.1.90). Catalysed by ATP-dependent phosphofructokinase / diphosphate-dependent phosphofructokinase: pfkA.
2-Oxoadipate <=> Glutaryl-CoA. 2-Oxoadipate + CoA + NAD+ <=> Glutaryl-CoA + CO2 + NADH + H+ (R01933, EC 1.2.1.-). Catalysed by dihydrolipoyl dehydrogenase: lpd.
Glutaryl-CoA <=> Crotonoyl-CoA. Glutaryl-CoA + Electron-transferring flavoprotein <=> Crotonoyl-CoA + Reduced electron-transferring flavoprotein + CO2 (R02488, EC 1.3.8.6). Catalysed by glutaryl-CoA dehydrogenase: mmgC1 (CAURIC_01450).
Indole <=> L-Tryptophan. L-Serine + Indole <=> L-Tryptophan + H2O (R00674, EC 4.2.1.20). Catalysed by tryptophan synthase alpha chain: trpA; tryptophan synthase beta chain: trpB.
Propanoyl-CoA <=> (S)-Methylmalonyl-CoA. ATP + Propanoyl-CoA + HCO3- <=> ADP + Orthophosphate + (S)-Methylmalonyl-CoA (R01859, EC 6.4.1.3). Catalysed by propionyl-CoA carboxylase beta subunit: accD2 (CAURIC_07120); acetyl-CoA/propionyl-CoA/long-chain acyl-CoA carboxylase, biotin carboxylase, biotin carboxyl carrier protein: accC1, accC2, accA2; propionyl-CoA/long-chain acyl-CoA carboxylase carboxyl transferase subunit: accD3 (CAURIC_09055).
Isocitrate <=> Oxalosuccinate. Isocitrate + NADP+ <=> Oxalosuccinate + NADPH + H+ (R01899, EC 1.1.1.42). Catalysed by isocitrate dehydrogenase: icd (CAURIC_09205).
Oxalosuccinate <=> 2-Oxoglutarate. Oxalosuccinate <=> 2-Oxoglutarate + CO2 (R00268, EC 1.1.1.42). Catalysed by isocitrate dehydrogenase: icd.
(S)-Malate <=> Oxaloacetate. (S)-Malate + Quinone <=> Oxaloacetate + Hydroquinone (R00361, EC 1.1.5.4). Catalysed by malate dehydrogenase (quinone): mqo (CAURIC_06310).
(S)-Malate <=> Fumarate. (S)-Malate <=> Fumarate + H2O (R01082, EC 4.2.1.2). Catalysed by fumarate hydratase, class II: fumC (CAURIC_07730).
D-Glucose 1-phosphate <=> alpha-D-Glucose 6-phosphate (R00959, EC 5.4.2.2). Catalysed by phosphoglucomutase: pgm (CAURIC_02840).
alpha-D-Glucose 6-phosphate <=> beta-D-Glucose 6-phosphate (R02739, EC 5.3.1.9). Catalysed by glucose-6-phosphate isomerase: pgi (CAURIC_02730).
beta-D-Glucose 6-phosphate <=> D-Glucono-1,5-lactone 6-phosphate. beta-D-Glucose 6-phosphate + NADP+ <=> D-Glucono-1,5-lactone 6-phosphate + NADPH + H+ (R02736, EC 1.1.1.363, 1.1.1.49). Catalysed by glucose-6-phosphate 1-dehydrogenase: zwf (CAURIC_05445).
D-Glucono-1,5-lactone 6-phosphate <=> 6-Phospho-D-gluconate. D-Glucono-1,5-lactone 6-phosphate + H2O <=> 6-Phospho-D-gluconate (R02035, EC 3.1.1.31). Catalysed by 6-phosphogluconolactonase: pgl (CAURIC_05455).
6-Phospho-D-gluconate <=> D-Ribulose 5-phosphate. 6-Phospho-D-gluconate + NADP+ <=> D-Ribulose 5-phosphate + CO2 + NADPH + H+ (R01528, EC 1.1.1.44). Catalysed by 6-phosphogluconate dehydrogenase: gndA (CAURIC_05060).
6-Phospho-D-gluconate <=> D-Ribulose 5-phosphate. 6-Phospho-D-gluconate + NAD+ <=> D-Ribulose 5-phosphate + CO2 + NADH + H+ (R10221, EC 1.1.1.343). Catalysed by 6-phosphogluconate dehydrogenase: gndA.
beta-D-Glucose 6-phosphate <=> D-Glucono-1,5-lactone 6-phosphate. beta-D-Glucose 6-phosphate + NAD+ <=> D-Glucono-1,5-lactone 6-phosphate + NADH + H+ (R10907, EC 1.1.1.363). Catalysed by glucose-6-phosphate 1-dehydrogenase: zwf.
alpha-D-Glucose 6-phosphate <=> beta-D-Fructose 6-phosphate (R02740, EC 5.3.1.9). Catalysed by glucose-6-phosphate isomerase: pgi.
alpha-D-Glucose 6-phosphate <=> D-Fructose 6-phosphate (R13199, EC 5.3.1.9). Catalysed by glucose-6-phosphate isomerase: pgi.
D-Glucose 1-phosphate <=> D-Glucose 6-phosphate (R08639, EC 5.4.2.2). Catalysed by phosphoglucomutase: pgm.
D-Glucose 6-phosphate <=> D-Glucose. ATP + D-Glucose <=> ADP + D-Glucose 6-phosphate (R00299, EC 2.7.1.2). Catalysed by glucokinase: glkA (CAURIC_04035).
D-Gluconic acid <=> 6-Phospho-D-gluconate. ATP + D-Gluconic acid <=> ADP + 6-Phospho-D-gluconate (R01737, EC 2.7.1.12). Catalysed by gluconokinase: gntK (CAURIC_02410).
D-Glucose 6-phosphate <=> D-Fructose 6-phosphate (R00771, EC 5.3.1.9). Catalysed by glucose-6-phosphate isomerase: pgi.
D-Glucose 6-phosphate <=> 1D-myo-Inositol 3-phosphate (R07324, EC 5.5.1.4). Catalysed by myo-inositol-1-phosphate synthase: ino1 (CAURIC_11240).
1D-myo-Inositol 3-phosphate <=> myo-Inositol. 1D-myo-Inositol 3-phosphate + H2O <=> myo-Inositol + Orthophosphate (R01187, EC 3.1.3.25). Catalysed by myo-inositol-1(or 4)-monophosphatase: impA (CAURIC_04350), suhB2 (CAURIC_05965).
Starch <=> D-Glucose 1-phosphate. Starch + Orthophosphate <=> Amylose + D-Glucose 1-phosphate (R02111, EC 2.4.1.1). Catalysed by 4-alpha-glucanotransferase: malQ (CAURIC_03500).
alpha,alpha-Trehalose <=> D-Glucose. alpha,alpha-Trehalose + Orthophosphate <=> D-Glucose + beta-D-Glucose 1-phosphate (R02727, EC 2.4.1.64). Catalysed by alpha,alpha-trehalose phosphorylase: treP (CAURIC_10335).
L-Homoserine <=> O-Succinyl-L-homoserine. Succinyl-CoA + L-Homoserine <=> CoA + O-Succinyl-L-homoserine (R01777, EC 2.3.1.46). Catalysed by homoserine O-acetyltransferase/O-succinyltransferase: metX (CAURIC_09230).
O-Succinyl-L-homoserine <=> Succinate + L-Cystathionine. O-Succinyl-L-homoserine + L-Cysteine <=> L-Cystathionine + Succinate (R03260, EC 2.5.1.48). Catalysed by cystathionine gamma-synthase: metB (CAURIC_00635).
Succinate <=> Succinyl-CoA. ATP + Succinate + CoA <=> ADP + Orthophosphate + Succinyl-CoA (R00405, EC 6.2.1.5). Catalysed by succinyl-CoA synthetase alpha subunit: sucD (CAURIC_09210); succinyl-CoA synthetase beta subunit: sucC (CAURIC_09215).
Succinate <=> Fumarate. Quinone + Succinate <=> Hydroquinone + Fumarate (R02164, EC 1.3.5.1). Catalysed by succinate dehydrogenase flavoprotein subunit: frdA (CAURIC_10325); succinate dehydrogenase iron-sulfur subunit: frdB (CAURIC_10320).
Succinate <=> Succinyl-CoA. Succinyl-CoA + Acetate <=> Acetyl-CoA + Succinate (R10343, EC 2.8.3.18). Catalysed by succinyl-CoA:acetate CoA-transferase: cat1 (CAURIC_02425).
L-Threonine <=> 2-Oxobutanoate. L-Threonine <=> 2-Oxobutanoate + Ammonia (R00996, EC 4.3.1.19). Catalysed by threonine dehydratase: ilvA.
Fe-coproporphyrin III <=> Coproporphyrin III. Fe-coproporphyrin III + 2 H+ <=> Coproporphyrin III + Fe2+ (R11329, EC 4.99.1.9). Catalysed by protoporphyrin/coproporphyrin ferrochelatase: hemH.
Aminofructose 6-phosphate <=> Iminoerythrose 4-phosphate. Aminofructose 6-phosphate + D-Ribose 5-phosphate <=> Iminoerythrose 4-phosphate + Sedoheptulose 7-phosphate (R06590, EC 2.2.1.1). Catalysed by transketolase: tkt.
AMP <=> ADP. ATP + AMP <=> 2 ADP (R00127, EC 2.7.4.3). Catalysed by adenylate kinase: adk (CAURIC_09640).
IMP <=> 1-(5'-Phosphoribosyl)-5-formamido-4-imidazolecarboxamide. IMP + H2O <=> 1-(5'-Phosphoribosyl)-5-formamido-4-imidazolecarboxamide (R01127, EC 3.5.4.10). Catalysed by phosphoribosylaminoimidazolecarboxamide formyltransferase / IMP cyclohydrolase: purH (CAURIC_08690).
Xanthosine 5'-phosphate <=> Xanthine. Xanthosine 5'-phosphate + Diphosphate <=> Xanthine + 5-Phospho-alpha-D-ribose 1-diphosphate (R02142, EC 2.4.2.8). Catalysed by hypoxanthine phosphoribosyltransferase: hpt (CAURIC_01910).
Xanthosine 5'-phosphate <=> Xanthosine. Xanthosine 5'-phosphate + H2O <=> Xanthosine + Orthophosphate (R02719, EC 3.1.3.5). Catalysed by 5'-nucleotidase: yhcR (CAURIC_05720).
Xanthosine <=> Xanthine. Xanthosine + H2O <=> Xanthine + D-Ribose (R02143, EC 3.2.2.1). Catalysed by purine nucleosidase: rihB (CAURIC_01580).
Xanthosine <=> Xanthine. Xanthosine + Orthophosphate <=> Xanthine + alpha-D-Ribose 1-phosphate (R02297, EC 2.4.2.1). Catalysed by purine-nucleoside phosphorylase: punA (CAURIC_09120).
L-Asparagine <=> L-Aspartate. L-Asparagine + H2O <=> L-Aspartate + Ammonia (R00485, EC 3.5.1.1). Catalysed by L-asparaginase: ansA (CAURIC_04215).
Sulfate <=> Adenylyl sulfate. ATP + Sulfate <=> Diphosphate + Adenylyl sulfate (R00529, EC 2.7.7.4). Catalysed by sulfate adenylyltransferase subunit 1: cysNC (CAURIC_01735); sulfate adenylyltransferase subunit 2: cysD (CAURIC_01730).
L-Asparagine <=> L-Aspartate. ATP + L-Aspartate + L-Glutamine + H2O <=> AMP + Diphosphate + L-Asparagine + L-Glutamate (R00578, EC 6.3.5.4). Catalysed by asparagine synthase (glutamine-hydrolysing): asnB (CAURIC_03965).
(S)-Lactate <=> Pyruvate. (S)-Lactate + NAD+ <=> Pyruvate + NADH + H+ (R00703, EC 1.1.1.27). Catalysed by L-lactate dehydrogenase: ldh1 (CAURIC_00910).
Ethanol <=> Acetaldehyde. Ethanol + NADP+ <=> Acetaldehyde + NADPH + H+ (R00746, EC 1.1.1.2). Catalysed by alcohol dehydrogenase (NADP+): adhC2 (CAURIC_11155).
5-Phosphoribosylamine <=> 5-Phospho-alpha-D-ribose 1-diphosphate. 5-Phosphoribosylamine + Diphosphate + L-Glutamate <=> L-Glutamine + 5-Phospho-alpha-D-ribose 1-diphosphate + H2O (R01072, EC 2.4.2.14). Catalysed by amidophosphoribosyltransferase: purF (CAURIC_02345).
L-Leucine <=> 4-Methyl-2-oxopentanoate. L-Leucine + 2-Oxoglutarate <=> 4-Methyl-2-oxopentanoate + L-Glutamate (R01090, EC 2.6.1.42). Catalysed by branched-chain amino acid aminotransferase: ilvE.
Butanoyl-CoA <=> Crotonoyl-CoA. Butanoyl-CoA + FAD <=> FADH2 + Crotonoyl-CoA (R01175, EC 1.3.3.6, 1.3.8.7). Catalysed by acyl-CoA oxidase: mmgC4; acyl-CoA dehydrogenase: mmgC2 (CAURIC_02010).
alpha-D-Glucose <=> beta-D-Glucose (R01602, EC 5.1.3.3). Catalysed by aldose 1-epimerase: galM (CAURIC_01960).
beta-D-Glucose <=> beta-D-Glucose 6-phosphate. ATP + beta-D-Glucose <=> ADP + beta-D-Glucose 6-phosphate (R01600, EC 2.7.1.2). Catalysed by glucokinase: glkA.
beta-D-Glucose <=> beta-D-Glucose 6-phosphate. Polyphosphate + beta-D-Glucose <=> Polyphosphate + beta-D-Glucose 6-phosphate (R02187, EC 2.7.1.63). Catalysed by polyphosphate glucokinase: ppgK (CAURIC_05970).
Apo-[acyl-carrier protein] <=> Acyl-carrier protein. CoA + Apo-[acyl-carrier protein] <=> Adenosine 3',5'-bisphosphate + Acyl-carrier protein (R01625, EC 2.7.8.7). Catalysed by holo-[acyl-carrier protein] synthase: acpS (CAURIC_07110); enterobactin synthetase component D / holo-[acyl-carrier protein] synthase: npt.
alpha-D-Glucose <=> alpha-D-Glucose 6-phosphate. ATP + alpha-D-Glucose <=> ADP + alpha-D-Glucose 6-phosphate (R01786, EC 2.7.1.2). Catalysed by glucokinase: glkA.
(S)-3-Hydroxybutanoyl-CoA <=> Acetoacetyl-CoA. (S)-3-Hydroxybutanoyl-CoA + NAD+ <=> Acetoacetyl-CoA + NADH + H+ (R01975, EC 1.1.1.35). Catalysed by 3-hydroxyacyl-CoA dehydrogenase / enoyl-CoA hydratase / 3-hydroxybutyryl-CoA epimerase: fadJ (CAURIC_01190).
alpha-D-Glucose <=> alpha-D-Glucose 6-phosphate. Polyphosphate + alpha-D-Glucose <=> Polyphosphate + alpha-D-Glucose 6-phosphate (R02189, EC 2.7.1.63). Catalysed by polyphosphate glucokinase: ppgK.
N-Acetylornithine <=> N-Acetyl-L-glutamate 5-semialdehyde. N-Acetylornithine + 2-Oxoglutarate <=> N-Acetyl-L-glutamate 5-semialdehyde + L-Glutamate (R02283, EC 2.6.1.11). Catalysed by acetylornithine/N-succinyldiaminopimelate aminotransferase: argD (CAURIC_04745).
Prunasin <=> Mandelonitrile. Prunasin + H2O <=> Mandelonitrile + D-Glucose (R02558, EC 3.2.1.21). Catalysed by beta-glucosidase: bglA.
Prunasin <=> Amygdalin. Prunasin + D-Glucose <=> Amygdalin + H2O (R02985, EC 3.2.1.21). Catalysed by beta-glucosidase: bglA.
(S)-3-Hydroxybutanoyl-CoA <=> Crotonoyl-CoA. (S)-3-Hydroxybutanoyl-CoA <=> Crotonoyl-CoA + H2O (R03026, EC 4.2.1.17). Catalysed by enoyl-CoA hydratase: echA1 (CAURIC_02490); 3-hydroxyacyl-CoA dehydrogenase / enoyl-CoA hydratase / 3-hydroxybutyryl-CoA epimerase: fadJ.
(S)-2-Methylbutanoyl-CoA <=> 2-Methylbut-2-enoyl-CoA. (S)-2-Methylbutanoyl-CoA + Acceptor <=> 2-Methylbut-2-enoyl-CoA + Reduced acceptor (R03172, EC 1.3.8.5, 1.3.8.7). Catalysed by acyl-CoA dehydrogenase: mmgC2; short-chain 2-methylacyl-CoA dehydrogenase: mmgC3 (CAURIC_08650).
5-Phosphoribosylamine <=> 5'-Phosphoribosylglycinamide. ATP + 5-Phosphoribosylamine + Glycine <=> ADP + Orthophosphate + 5'-Phosphoribosylglycinamide (R04144, EC 6.3.4.13). Catalysed by phosphoribosylamine---glycine ligase: purD (CAURIC_02270).
5'-Phosphoribosylglycinamide <=> 5'-Phosphoribosyl-N-formylglycinamide. 10-Formyltetrahydrofolate + 5'-Phosphoribosylglycinamide <=> Tetrahydrofolate + 5'-Phosphoribosyl-N-formylglycinamide (R04325, EC 2.1.2.2). Catalysed by phosphoribosylglycinamide formyltransferase 1: purN (CAURIC_08695).
5'-Phosphoribosyl-N-formylglycinamide <=> 2-(Formamido)-N1-(5'-phosphoribosyl)acetamidine. ATP + 5'-Phosphoribosyl-N-formylglycinamide + L-Glutamine + H2O <=> ADP + Orthophosphate + 2-(Formamido)-N1-(5'-phosphoribosyl)acetamidine + L-Glutamate (R04463, EC 6.3.5.3). Catalysed by phosphoribosylformylglycinamidine synthase subunit PurQ / glutaminase: purQ; phosphoribosylformylglycinamidine synthase subunit PurL: purL (CAURIC_02330).
2-(Formamido)-N1-(5'-phosphoribosyl)acetamidine <=> Aminoimidazole ribotide. ATP + 2-(Formamido)-N1-(5'-phosphoribosyl)acetamidine <=> ADP + Orthophosphate + Aminoimidazole ribotide (R04208, EC 6.3.3.1). Catalysed by phosphoribosylformylglycinamidine cyclo-ligase: purM (CAURIC_02350).
Aminoimidazole ribotide <=> 5-Carboxyamino-1-(5-phospho-D-ribosyl)imidazole. ATP + Aminoimidazole ribotide + HCO3- <=> ADP + Orthophosphate + 5-Carboxyamino-1-(5-phospho-D-ribosyl)imidazole (R07404, EC 6.3.4.18). Catalysed by 5-(carboxyamino)imidazole ribonucleotide synthase: purK (CAURIC_09040).
5-Carboxyamino-1-(5-phospho-D-ribosyl)imidazole <=> 1-(5-Phospho-D-ribosyl)-5-amino-4-imidazolecarboxylate (R07405, EC 5.4.99.18). Catalysed by 5-(carboxyamino)imidazole ribonucleotide mutase: purE (CAURIC_09035).
1-(5-Phospho-D-ribosyl)-5-amino-4-imidazolecarboxylate <=> 1-(5'-Phosphoribosyl)-5-amino-4-(N-succinocarboxamide)-imidazole. ATP + 1-(5-Phospho-D-ribosyl)-5-amino-4-imidazolecarboxylate + L-Aspartate <=> ADP + Orthophosphate + 1-(5'-Phosphoribosyl)-5-amino-4-(N-succinocarboxamide)-imidazole (R04591, EC 6.3.2.6). Catalysed by phosphoribosylaminoimidazole-succinocarboxamide synthase: purC (CAURIC_02305).
1-(5'-Phosphoribosyl)-5-amino-4-(N-succinocarboxamide)-imidazole <=> 1-(5'-Phosphoribosyl)-5-amino-4-imidazolecarboxamide. 1-(5'-Phosphoribosyl)-5-amino-4-(N-succinocarboxamide)-imidazole <=> Fumarate + 1-(5'-Phosphoribosyl)-5-amino-4-imidazolecarboxamide (R04559, EC 4.3.2.2). Catalysed by adenylosuccinate lyase: purB (CAURIC_02280).
1-(5'-Phosphoribosyl)-5-amino-4-imidazolecarboxamide <=> 1-(5'-Phosphoribosyl)-5-formamido-4-imidazolecarboxamide. 10-Formyltetrahydrofolate + 1-(5'-Phosphoribosyl)-5-amino-4-imidazolecarboxamide <=> Tetrahydrofolate + 1-(5'-Phosphoribosyl)-5-formamido-4-imidazolecarboxamide (R04560, EC 2.1.2.3). Catalysed by phosphoribosylaminoimidazolecarboxamide formyltransferase / IMP cyclohydrolase: purH.
5'-Phosphoribosylglycinamide <=> 5'-Phosphoribosyl-N-formylglycinamide. Formate + ATP + 5'-Phosphoribosylglycinamide <=> ADP + Orthophosphate + 5'-Phosphoribosyl-N-formylglycinamide (R06974, EC 6.3.1.21). Catalysed by phosphoribosylglycinamide formyltransferase 2: purT (CAURIC_01685).
(2S,3S)-3-Hydroxy-2-methylbutanoyl-CoA <=> 2-Methylacetoacetyl-CoA. (2S,3S)-3-Hydroxy-2-methylbutanoyl-CoA + NAD+ <=> 2-Methylacetoacetyl-CoA + NADH + H+ (R04203, EC 1.1.1.35). Catalysed by 3-hydroxyacyl-CoA dehydrogenase / enoyl-CoA hydratase / 3-hydroxybutyryl-CoA epimerase: fadJ.
(2S,3S)-3-Hydroxy-2-methylbutanoyl-CoA <=> 2-Methylbut-2-enoyl-CoA. (2S,3S)-3-Hydroxy-2-methylbutanoyl-CoA <=> 2-Methylbut-2-enoyl-CoA + H2O (R04204, EC 4.2.1.17). Catalysed by enoyl-CoA hydratase: echA1; 3-hydroxyacyl-CoA dehydrogenase / enoyl-CoA hydratase / 3-hydroxybutyryl-CoA epimerase: fadJ.
2-Octaprenyl-6-methoxy-1,4-benzoquinone <=> 2-Octaprenyl-3-methyl-6-methoxy-1,4-benzoquinone. 2-Octaprenyl-6-methoxy-1,4-benzoquinone + S-Adenosyl-L-methionine <=> 2-Octaprenyl-3-methyl-6-methoxy-1,4-benzoquinone + S-Adenosyl-L-homocysteine (R04990). Catalysed by demethylmenaquinone methyltransferase / 2-methoxy-6-polyprenyl-1,4-benzoquinol methylase: ubiE.
Very-long-chain acyl-CoA <=> Very-long-chain alpha-carboxyacyl-CoA. ATP + Very-long-chain acyl-CoA + HCO3- <=> ADP + Orthophosphate + Very-long-chain alpha-carboxyacyl-CoA (R13256, EC 6.4.1.-). Catalysed by acetyl-CoA/propionyl-CoA/long-chain acyl-CoA carboxylase, biotin carboxylase, biotin carboxyl carrier protein: accC1, accC2, accA2; propionyl-CoA/long-chain acyl-CoA carboxylase carboxyl transferase subunit: accD3.
UDP-glucose <=> D-Glucose 1-phosphate. UTP + D-Glucose 1-phosphate <=> Diphosphate + UDP-glucose (R00289, EC 2.7.7.9). Catalysed by UTP--glucose-1-phosphate uridylyltransferase: gtaB (CAURIC_08495).
Sucrose <=> D-Fructose. Sucrose + H2O <=> D-Fructose + D-Glucose (R00801, EC 3.2.1.26). Catalysed by beta-fructofuranosidase: scrB (CAURIC_07475).
UDP-glucose <=> alpha,alpha'-Trehalose 6-phosphate. UDP-glucose + alpha-D-Glucose 6-phosphate <=> UDP + alpha,alpha'-Trehalose 6-phosphate (R02737, EC 2.4.1.15). Catalysed by trehalose 6-phosphate synthase: otsA (CAURIC_02210).
alpha,alpha'-Trehalose 6-phosphate <=> alpha,alpha-Trehalose. alpha,alpha'-Trehalose 6-phosphate + H2O <=> alpha,alpha-Trehalose + Orthophosphate (R02778, EC 3.1.3.12). Catalysed by trehalose 6-phosphate phosphatase: otsB (CAURIC_02200).
Enzyme N6-(dihydrolipoyl)lysine + NAD+ <=> Enzyme N6-(lipoyl)lysine + NADH + H+ (R07618, EC 1.8.1.4). Catalysed by dihydrolipoyl dehydrogenase: lpd.

Other genes on the map:
ppsA (CAURIC_01040): polyketide synthase 13 [K12437]

Modules complete in this genome:
Valine/isoleucine biosynthesis, pyruvate => valine / 2-oxobutanoate => isoleucine (M00019)
Cysteine biosynthesis, serine => cysteine (M00021)
Histidine biosynthesis, PRPP => histidine (M00026)
Glyoxylate cycle (M00012)
Threonine biosynthesis, aspartate => homoserine => threonine (M00018)
Leucine biosynthesis, 2-oxoisovalerate => 2-oxoisocaproate (M00432)
dTDP-L-Rha biosynthesis, Glc-1P => dTDP-L-Rha (M00793)

Related pathways:
Glycolysis / Gluconeogenesis; Citrate cycle (TCA cycle); Pentose phosphate pathway; Ubiquinone and other terpenoid-quinone biosynthesis; Arginine biosynthesis; Purine metabolism; Alanine, aspartate and glutamate metabolism; Glycine, serine and threonine metabolism; Monobactam biosynthesis; Cysteine and methionine metabolism; Valine, leucine and isoleucine degradation; Valine, leucine and isoleucine biosynthesis; Lysine biosynthesis; Carbapenem biosynthesis; Histidine metabolism; Tryptophan metabolism; Phenylalanine, tyrosine and tryptophan biosynthesis; Novobiocin biosynthesis; Cyanoamino acid metabolism; Starch and sucrose metabolism; Streptomycin biosynthesis; Polyketide sugar unit biosynthesis; Acarbose and validamycin biosynthesis; Glycerophospholipid metabolism; alpha-Linolenic acid metabolism; Glyoxylate and dicarboxylate metabolism; Butanoate metabolism; Riboflavin metabolism; Pantothenate and CoA biosynthesis; Porphyrin metabolism; Terpenoid backbone biosynthesis; Carotenoid biosynthesis; Biosynthesis of various antibiotics; Biosynthesis of various plant secondary metabolites
